One subsystem of Lactobacillus delbrueckii subsp. bulgaricus strain Vib44 (Tjmoutinho/Lactobacillus), a genome-scale metabolic model of Lactobacillus delbrueckii subsp. bulgaricus: 7 reactions and 16 genes.
The model file names no subsystems; reactions are grouped by the subsystem or pathway that their identifiers have in BiGG, VMH, KEGG or MetaCyc, so a group may be only a fragment of its pathway.

reaction | equation | compartment | EC | gene rule | PMID
(R)-Lactate:ferricytochrome-c 2-oxidoreductase | 2 Cytochrome c3+ + D-Lactate <=> Pyruvate + 2 H+ + 2 Cytochrome c2+ | cytosol | 1.1.2.4 | 1585_._11_._peg_._1446 or 1585_._11_._peg_._1447 or 1585_._11_._peg_._1662 or 1585_._11_._peg_._51 | -
Pyruvate:oxygen 2-oxidoreductase (phosphorylating) | O2 + Phosphate + Pyruvate + H+ => CO2 + H2O2 + Acetylphosphate | cytosol | 1.2.3.3 | 1585_._11_._peg_._1190 or 1585_._11_._peg_._1191 or 1585_._11_._peg_._1192 or 1585_._11_._peg_._1828 | -
ATP:pyruvate,water phosphotransferase | H2O + ATP + Pyruvate => Phosphate + AMP + Phosphoenolpyruvate + 3 H+ | cytosol | 2.7.9.2 | 1585_._11_._peg_._1195 or 1585_._11_._peg_._1196 or 1585_._11_._peg_._1197 or 1585_._11_._peg_._1198 | -
phosphate:oxaloacetate carboxy-lyase (adding phosphate;phosphoenolpyruvate-forming) | Phosphate + Oxaloacetate + H+ <=> H2O + CO2 + Phosphoenolpyruvate | cytosol | 4.1.1.31 | 1585_._11_._peg_._455 | -
(R)-Lactate:NAD+ oxidoreductase | NAD + D-Lactate <=> NADH + Pyruvate + H+ | cytosol | 1.1.1.28 | (1585_._11_._peg_._1446 or 1585_._11_._peg_._1447 or 1585_._11_._peg_._1662 or 1585_._11_._peg_._51) or (1585_._11_._peg_._1446 or 1585_._11_._peg_._1447 or 1585_._11_._peg_._1662 or 1585_._11_._peg_._51) | -
(S)-Lactate:ferricytochrome-c 2-oxidoreductase | 2 Cytochrome c3+ + L-Lactate <=> Pyruvate + 2 H+ + 2 Cytochrome c2+ | cytosol | 1.1.2.3 | 1585_._11_._peg_._44 or 1585_._11_._peg_._74 | -
oxaloacetate carboxy-lyase (pyruvate-forming) | Oxaloacetate + H+ => CO2 + Pyruvate | cytosol | 1.1.1.38, 1.1.1.40, 4.1.1.112 | 1585_._11_._peg_._1433 | -

Genes: 1585_._11_._peg_._1190, 1585_._11_._peg_._1191, 1585_._11_._peg_._1192, 1585_._11_._peg_._1828, 1585_._11_._peg_._1446, 1585_._11_._peg_._1447, 1585_._11_._peg_._1662, 1585_._11_._peg_._51, 1585_._11_._peg_._1195, 1585_._11_._peg_._1196, 1585_._11_._peg_._1197, 1585_._11_._peg_._1198, 1585_._11_._peg_._455, 1585_._11_._peg_._1433, 1585_._11_._peg_._44, 1585_._11_._peg_._74

Subsystem: Pyruvate metabolism